Folate biosynthesis in an organism or community that the file does not name
Subsystem of model_synecho (BioSystemsUM/biomeneco), a genome-scale metabolic model of an organism or community that the file does not name. It holds 22 reactions and 14 genes.

1. NADPH + Folate + H+ => NADP+ + Dihydrofolate (R02236__cytop), EC 1.5.1.3
   Folate + NADPH + H+ => NADP+ + Dihydrofolate  (cytoplasmic)
   Genes: WP_011153613.1
   KEGG R02236

2. NADPH + H+ + Dihydrofolate => NADP+ + Tetrahydrofolate (R00939__cytop), EC 1.5.1.3
   NADPH + Dihydrofolate + H+ => NADP+ + Tetrahydrofolate  (cytoplasmic)
   Genes: WP_011153613.1
   KEGG R00939

3. ATP + L-Glutamate + Tetrahydrofolate => Orthophosphate + ADP + H+ + THF-L-glutamate (R00942__cytop), EC 6.3.2.17
   Tetrahydrofolate + ATP + L-Glutamate => ADP + Orthophosphate + H+ + THF-L-glutamate  (cytoplasmic)
   Genes: WP_010872528.1
   KEGG R00942

4. NADH + H+ + Dihydrofolate => NAD+ + Tetrahydrofolate (R00936__cytop), EC 1.5.1.3
   Dihydrofolate + NADH + H+ => Tetrahydrofolate + NAD+  (cytoplasmic)
   Genes: WP_011153613.1
   KEGG R00936

5. GTP + H2O => Formamidopyrimidine nucleoside triphosphate (R00428__cytop), EC 3.5.4.16
   GTP + H2O => Formamidopyrimidine nucleoside triphosphate  (cytoplasmic)
   Genes: WP_010873633.1
   KEGG R00428

6. Formamidopyrimidine nucleoside triphosphate + H2O <=> 2,5-Diaminopyrimidine nucleoside triphosphate + Formate (R05046__cytop), EC 3.5.4.16
   Formamidopyrimidine nucleoside triphosphate + H2O <=> 2,5-Diaminopyrimidine nucleoside triphosphate + H+ + Formate  (cytoplasmic)
   Genes: WP_010873633.1
   KEGG R05046

7. 2,5-Diaminopyrimidine nucleoside triphosphate <=> 2,5-Diamino-6-(5'-triphosphoryl-3',4'-trihydroxy-2'-oxopentyl)-amino-4-oxopyrimidine (R05048__cytop), EC 3.5.4.16
   2,5-Diaminopyrimidine nucleoside triphosphate <=> 2,5-Diamino-6-(5'-triphosphoryl-3',4'-trihydroxy-2'-oxopentyl)-amino-4-oxopyrimidine  (cytoplasmic)
   Genes: WP_010873633.1
   KEGG R05048

8. 2,5-Diamino-6-(5'-triphosphoryl-3',4'-trihydroxy-2'-oxopentyl)-amino-4-oxopyrimidine => 7,8-Dihydroneopterin 3'-triphosphate + H2O (R04639__cytop), EC 5.5.1.2
   2,5-Diamino-6-(5'-triphosphoryl-3',4'-trihydroxy-2'-oxopentyl)-amino-4-oxopyrimidine => H2O + 7,8-Dihydroneopterin 3'-triphosphate  (cytoplasmic)
   KEGG R04639

9. 7,8-Dihydroneopterin 3'-triphosphate + 3 H2O => 7,8-Dihydroneopterin + 3 Orthophosphate (R04620__cytop), EC 3.1.3.1
   3 H2O + 7,8-Dihydroneopterin 3'-triphosphate => 3 Orthophosphate + 7,8-Dihydroneopterin + H+  (cytoplasmic)
   Genes: WP_020861916.1 or WP_010871584.1 or WP_010871667.1
   KEGG R04620

10. 7,8-Dihydroneopterin <=> Glycolaldehyde + 6-(Hydroxymethyl)-7,8-dihydropterin (R03504__cytop), EC 4.1.2.25
   7,8-Dihydroneopterin <=> Glycolaldehyde + 6-(Hydroxymethyl)-7,8-dihydropterin  (cytoplasmic)
   Genes: WP_010873057.1
   KEGG R03504

11. ATP + 6-(Hydroxymethyl)-7,8-dihydropterin <=> AMP + 6-Hydroxymethyl-7,8-dihydropterin diphosphate (R03503__cytop), EC 2.7.6.3
   ATP + 6-(Hydroxymethyl)-7,8-dihydropterin <=> AMP + 6-Hydroxymethyl-7,8-dihydropterin diphosphate + H+  (cytoplasmic)
   Genes: WP_010871381.1
   KEGG R03503

12. 6-Hydroxymethyl-7,8-dihydropterin diphosphate + 4-Aminobenzoate => Diphosphate + Dihydropteroate (R03067__cytop), EC 2.5.1.15
   6-Hydroxymethyl-7,8-dihydropterin diphosphate + 4-Aminobenzoate => Diphosphate + Dihydropteroate + H+  (cytoplasmic)
   Genes: WP_010871904.1
   KEGG R03067

13. 6-(Hydroxymethyl)-7,8-dihydropterin + 4-Aminobenzoate <=> Dihydropteroate + H2O (R03066__cytop), EC 2.5.1.15
   4-Aminobenzoate + 6-(Hydroxymethyl)-7,8-dihydropterin <=> Dihydropteroate + H2O + H+  (cytoplasmic)
   Genes: WP_010871904.1
   KEGG R03066

14. NADH + Folate + H+ => NAD+ + Dihydrofolate (R02235__cytop), EC 1.5.1.3
   Folate + NADH + H+ => Dihydrofolate + NAD+  (cytoplasmic)
   Genes: WP_011153613.1
   KEGG R02235

15. 2 NADPH + Folate + 2 H+ => 2 NADP+ + Tetrahydrofolate (R00940__cytop), EC 1.5.1.3
   Folate + 2 NADPH + 2 H+ => 2 NADP+ + Tetrahydrofolate  (cytoplasmic)
   Genes: WP_011153613.1
   KEGG R00940

16. 2 NADH + Folate + 2 H+ => 2 NAD+ + Tetrahydrofolate (R00937__cytop), EC 1.5.1.3
   Folate + 2 NADH + 2 H+ => Tetrahydrofolate + 2 NAD+  (cytoplasmic)
   Genes: WP_011153613.1
   KEGG R00937

17. 7-Aminomethyl-7-carbaguanine + 2 NADP+ <=> 7-Cyano-7-carbaguanine + 2 NADPH + 2 H+ (R07605__cytop), EC 1.7.1.13
   2 NADP+ + 7-Aminomethyl-7-carbaguanine <=> 7-Cyano-7-carbaguanine + 2 NADPH + 2 H+  (cytoplasmic)
   Genes: WP_010873981.1
   KEGG R07605

18. 4a-Hydroxytetrahydrobiopterin <=> Dihydrobiopterin + H2O (R04734__cytop), EC 4.2.1.96
   4a-Hydroxytetrahydrobiopterin <=> Dihydrobiopterin + H2O  (cytoplasmic)
   Genes: WP_010872471.1
   KEGG R04734

19. Dihydrobiopterin + NADH + H+ <=> Tetrahydrobiopterin + NAD+ (R01793__cytop), EC 1.5.1.34
   Dihydrobiopterin + NADH + H+ <=> Tetrahydrobiopterin + NAD+  (cytoplasmic)
   Genes: WP_010872536.1
   KEGG R01793

20. Tetrahydrobiopterin + NADP+ <=> 7,8-Dihydrobiopterin + NADPH + H+ (R11765__cytop), EC 1.5.1.3, 1.5.1.33
   NADP+ + Tetrahydrobiopterin <=> 7,8-Dihydrobiopterin + NADPH + H+  (cytoplasmic)
   Genes: WP_011153613.1
   KEGG R11765

21. Adenylated molybdopterin + Molybdate => Molybdoenzyme molybdenum cofactor + AMP + H2O (R09735__cytop), EC 2.10.1.1
   Molybdate + Adenylated molybdopterin + H+ => Molybdoenzyme molybdenum cofactor + AMP + H2O  (cytoplasmic)
   Genes: WP_010873677.1
   KEGG R09735

22. (8S)-3',8-Cyclo-7,8-dihydroguanosine 5'-triphosphate + H2O => Precursor Z + Diphosphate (R11372__cytop), EC 4.6.1.17
   (8S)-3',8-Cyclo-7,8-dihydroguanosine 5'-triphosphate + H2O + H+ => Diphosphate + Precursor Z  (cytoplasmic)
   Genes: WP_010873679.1
   KEGG R11372